Reduced_model_CF_ZeLa_P4_Bio146 (LewisLabUCSD/iCHO3K): VALINE, LEUCINE, AND ISOLEUCINE METABOLISM
Organism: an organism or community that the file does not name
29 reactions and 39 genes.

1. isoleucine transaminase (ILETA), EC 2.6.1.42
   2-oxoglutarate + l-isoleucine <-> l-glutamate(1-) + (s)-3-methyl-2-oxopentanoate  (cytosol)
   Genes: Bcat1

2. leucine transaminase (LEUTA), EC 2.6.1.42, 2.6.1.6, 2.6.1.67
   2-oxoglutarate + l-leucine <-> l-glutamate(1-) + 4-methyl-2-oxopentanoate  (cytosol)
   Genes: Bcat1

3. valine transaminase (VALTA), EC 2.6.1.42, 2.6.1.6
   2-oxoglutarate + l-valine <-> l-glutamate(1-) + 3-methyl-2-oxobutanoate  (cytosol)
   Genes: Bcat1

4. 2-oxoisovalerate dehydrogenase (acylating; 4-methyl-2-oxopentaoate), mitochondrial (OIVD1m), EC 1.2.1, 1.2.1.25
   CoA + NAD+ + 4-methyl-2-oxopentanoate -> NADH + co2 + isovaleryl-coa  (mitochondrion)
   Genes: (LOC100759869 and Bckdhb and Bckdha and Dld) or (Bckdha and Bckdhb and LOC100759869 and LOC100774281)

5. acyl-CoA dehydrogenase (isovaleryl-CoA), mitochondrial (ACOAD8m), EC 1.3.8.4, 1.3.8.7, 1.3.99.10
   FAD + isovaleryl-coa -> FADH2 + 3-methylbut-2-enoyl-coa  (mitochondrion)
   Genes: Ivd

6. methylcrotonoyl-CoA carboxylase, mitochondrial (MCCCrm), EC 6.4.1.4
   atp c10h12n5o13p3 + bicarbonate + 3-methylbut-2-enoyl-coa -> H+ + adp c10h12n5o10p2 + phosphate + 3-methylglutaconyl-coa  (mitochondrion)
   Genes: Mccc1 and Mccc2

7. methylglutaconyl-CoA hydratase (reversible), mitochondrial (MGCHrm), EC 4.2.1.18
   h2o + 3-methylglutaconyl-coa <-> hydroxymethylglutaryl coa c27h39n7o20p3s  (mitochondrion)
   Genes: Auh

8. 3-Methylbutanoyl Coenzyme A: (Acceptor) 2, 3-Oxidoreductase Valine, Leucine And Isoleucine Degradation (r0655)
   ubiquinone-10 + isovaleryl-coa <-> ubiquinol-10 + 3-methylbut-2-enoyl-coa  (mitochondrion)
   Genes: Acadm or Ivd

9. 2-oxoisovalerate dehydrogenase (acylating; 3-methyl-2-oxobutanoate), mitochondrial (OIVD2m), EC 1.2.1.25
   CoA + NAD+ + 3-methyl-2-oxobutanoate -> NADH + co2 + isobutyryl-coa  (mitochondrion)
   Genes: (LOC100759869 and Bckdhb and Bckdha and Dld) or (Bckdha and Bckdhb and LOC100759869 and LOC100774281)

10. acyl-CoA dehydrogenase (isobutyryl-CoA), mitochondrial (ACOAD9m), EC 1.3.8, 1.3.99.3
   FAD + isobutyryl-coa -> FADH2 + 2-methylprop-2-enoyl-coa  (mitochondrion)
   Genes: Acadsb

11. 3-hydroxyacyl-CoA dehydratase (3-hydroxyisobutyryl-CoA) (mitochondria) (ECOAH12m), EC 4.2.1.17
   h2o + 2-methylprop-2-enoyl-coa <-> (s)-3-hydroxyisobutyryl-coa  (mitochondrion)
   Genes: Echs1 or (Hadha and Hadhb) or Ehhadh

12. 3-hydroxyisobutyryl-CoA hydrolase, mitochondrial (3HBCOAHLm), EC 3.1.2.4
   h2o + (s)-3-hydroxyisobutyryl-coa -> CoA + H+ + 3-hydroxy-2-methylpropanoate  (mitochondrion)
   Genes: Hibch

13. 3-hydroxyisobutyrate dehydrogenase, mitochondrial (HIBDm), EC 1.1.1.31
   NAD+ + 3-hydroxy-2-methylpropanoate <-> H+ + NADH + 2-methyl-3-oxopropanoate  (mitochondrion)
   Genes: Hibadh

14. malonate-semialdehyde dehydrogenase (acetylating), mitochondrial (MMTSADm), EC 1.2.1.18
   CoA + NAD+ + 2-methyl-3-oxopropanoate -> H+ + NADH + (r)-methylmalonyl-coa(5-)  (mitochondrion)
   Genes: Aldh6a1

15. methylmalonyl-CoA epimerase/racemase (MMEm), EC 5.1.99.1
   (r)-methylmalonyl-coa(5-) <-> (s)-methylmalonyl-coa(5-)  (mitochondrion)
   Genes: Mcee

16. Methylmalonyl-CoA decarboxylase, mitochondrial (MMCDm), EC 4.1.1.41, 4.1.1.9
   H+ + (s)-methylmalonyl-coa(5-) -> co2 + propanoyl-coa  (mitochondrion)
   Genes: Mlycd

17. acetyl-CoA C-acetyltransferase, mitochondrial (ACACT10m), EC 2.3.1.16, 2.3.1.9
   CoA + 2-methyl-3-acetoacetyl-coa <-> acetyl-coa + propanoyl-coa  (mitochondrion)
   Genes: Acat1

18. Propionyl-CoA carboxylase, mitochondrial (PPCOACm), EC 6.4.1.3
   atp c10h12n5o13p3 + bicarbonate + propanoyl-coa -> H+ + adp c10h12n5o10p2 + phosphate + (s)-methylmalonyl-coa(5-)  (mitochondrion)
   Genes: Pccb and Pcca

19. (S)-Methylmalonyl-CoA hydrolase (r0571), EC 3.1.2.17
   h2o + (s)-methylmalonyl-coa(5-) -> CoA + H+ + methylmalonate  (mitochondrion)
   Genes: Acsf3 or Acsf2

20. (S)-Methylmalonate semialdehyde:NAD+ oxidoreductase, mitochondrial (r0643), EC 1.2.1.3
   h2o + NAD+ + 2-methyl-3-oxopropanoate <-> 2 H+ + NADH + methylmalonate  (mitochondrion)
   Genes: Aldh7a1 or Aldh2 or LOC100757658 or Aldh9a1 or Aldh1b1

21. methylmalonyl-CoA mutase (MMMm), EC 5.4.99.2
   (r)-methylmalonyl-coa(5-) <-> succinyl-coa  (mitochondrion)
   Genes: Mmut

22. 3-oxoacid CoA-transferase (OCOAT1m), EC 2.8.3.5
   succinyl-coa + acetoacetate <-> succinate + acetoacetyl-coa  (mitochondrion)
   Genes: Oxct1 or LOC100771204 or LOC100772647 or LOC113833845

23. (S)-3-Hydroxyisobutyryl Coenzyme A Hydro-Lyase Valine, Leucine And Isoleucine Degradation (r0669)
   h2o + 2-methylprop-2-enoyl-coa -> 3-hydroxyisobutyryl coenzyme a  (mitochondrion)
   Genes: Hadha and Ehhadh and Echs1

24. 2-Methylpropanoyl Coenzyme A:Oxygen 2, 3-Oxidoreductase Valine, Leucine And Isoleucine Degradation (r0560)
   ubiquinone-10 + isobutyryl-coa -> ubiquinol-10 + 2-methylprop-2-enoyl-coa  (mitochondrion)
   Genes: Acads

25. 2-oxoisovalerate dehydrogenase (acylating; 3-methyl-2-oxopentanoate), mitochondrial (OIVD3m), EC 1.2.1, 1.2.1.25
   CoA + NAD+ + (s)-3-methyl-2-oxopentanoate -> NADH + co2 + 2-methylbutanoyl-coa  (mitochondrion)
   Genes: (LOC100759869 and Bckdhb and Bckdha and Dld) or (Bckdha and Bckdhb and LOC100759869 and LOC100774281)

26. acyl-CoA dehydrogenase (2-methylbutanoyl-CoA), mitochondrial (ACOAD10m), EC 1.3.99.3
   FAD + 2-methylbutanoyl-coa -> FADH2 + trans-2-methylbut-2-enoyl-coa  (mitochondrion)
   Genes: Acadsb

27. 2-Methylprop-2-enoyl-CoA (2-Methylbut-2-enoyl-CoA), mitochondrial (ECOAH9m), EC 4.2.1.17
   h2o + trans-2-methylbut-2-enoyl-coa <-> (s)-3-hydroxy-2-methylbutyryl-coa  (mitochondrion)
   Genes: Echs1 or (Hadha and Hadhb) or Ehhadh

28. 3-hydroxyacyl-CoA dehydrogenase (2-Methylacetoacetyl-CoA), mitochondrial (HACD9m), EC 1.1.1.178, 1.1.1.35
   NAD+ + (s)-3-hydroxy-2-methylbutyryl-coa <-> H+ + NADH + 2-methyl-3-acetoacetyl-coa  (mitochondrion)
   Genes: Hsd17b10 or Ehhadh or Hadh

29. (S)-2-Methylbutanoyl Coenzyme A:Acceptor 2, 3-Oxidoreductase Valine, Leucine And Isoleucine Degradation (r0603)
   ubiquinone-10 + 2-methylbutanoyl-coa <-> ubiquinol-10 + trans-2-methylbut-2-enoyl-coa  (mitochondrion)
   Genes: (Acadm and Acadsb) or (Acadsb and Acads)

Genes: Hibch, Acat1, Acadsb, Ivd, Echs1, Hadha, Hadhb, Ehhadh, Hsd17b10, Hadh, Hibadh, Bcat1, Mccc1, Mccc2, Auh, Mlycd, Mcee, Mmut, Aldh6a1, Oxct1, LOC100771204, LOC100772647, LOC113833845, LOC100759869, Bckdhb, Bckdha, Dld, LOC100774281, Pccb, Pcca, Acads, Acsf3, Acsf2, Acadm, Aldh7a1, Aldh2, LOC100757658, Aldh9a1, Aldh1b1